Folate Metabolism in unicellular cyanobacterium SU3
Subsystem of EMBL GEMs unicellular cyanobacterium SU3, a genome-scale metabolic model of unicellular cyanobacterium SU3. It holds 12 reactions and 12 genes.
The model file names no subsystems; reactions are grouped by the subsystem or pathway that their identifiers have in BiGG, VMH, KEGG or MetaCyc, so a group may be only a fragment of its pathway.

1. Alkaline phosphatase  Dihydroneopterin, EC 3.1.3.1
   2-Amino-4-hydroxy-6-(erythro-1,2,3-trihydroxypropyl)dihydropteridine triphosphate + 3 H2O -> Dihydroneopterin + 2 H+ + 3 Phosphate  (cytosol)
   Genes: WP_087593630.1

2. Glycolaldehyde dehydrogenase, EC 1.2.1.21
   Glycolaldehyde + H2O + NAD+ -> Glycolate + 2 H+ + NADH  (cytosol)
   Genes: WP_087590163.1 or WP_087590749.1

3. 2-amino-4-hydroxy-6-hydroxymethyldihydropteridine diphosphokinase
   ATP + 2 Amino 4 hydroxy 6 hydroxymethyl 7 8 dihydropteridine -> AMP + H+ + 2 Amino 4 hydroxy 6 hydroxymethyl 7 8 dihydropteridine diphosphate  (cytosol)
   Genes: WP_087589296.1

4. Dihydropteroate synthase, EC 2.5.1.15
   4-Aminobenzoate + 2 Amino 4 hydroxy 6 hydroxymethyl 7 8 dihydropteridine diphosphate -> Dihydropteroate + Diphosphate  (cytosol)
   Genes: WP_087589296.1

5. Aminomethyltransferase, EC 2.1.2.10
   5-Formyltetrahydrofolate + H+ -> H2O + 5,10-Methenyltetrahydrofolate  (cytosol)
   Genes: WP_087593100.1 or WP_087593356.1

6. Methenyltetrahydrofolate cyclohydrolase, EC 3.5.4.9
   H2O + 5,10-Methenyltetrahydrofolate <-> 10-Formyltetrahydrofolate + H+  (cytosol)
   Genes: WP_087591508.1

7. Formyltetrahydrofolate deformylase, EC 3.5.1.10
   10-Formyltetrahydrofolate + H2O -> Formate + H+ + 5,6,7,8-Tetrahydrofolate  (cytosol)
   Genes: WP_087589502.1

8. Glycine Cleavage System, EC 2.1.2.10
   Glycine + NAD+ + 5,6,7,8-Tetrahydrofolate -> CO2 + 5,10-Methylenetetrahydrofolate + NADH + Ammonium  (cytosol)
   Genes: WP_087588862.1 and WP_087589463.1 and WP_087590869.1 and WP_087593356.1

9. Methylenetetrahydrofolate dehydrogenase (NADP), EC 1.5.1.5
   5,10-Methylenetetrahydrofolate + NADP+ <-> 5,10-Methenyltetrahydrofolate + NADPH  (cytosol)
   Genes: WP_087591508.1

10. Tetrahydrofolate aminomethyltransferase, EC 2.1.2.10
   H2O + 5,10-Methenyltetrahydrofolate -> 5-Formyltetrahydrofolate + H+  (cytosol)

11. 5 formethyltetrahydrofolate cyclo ligase, EC 6.3.3.2
   5-Formyltetrahydrofolate + ATP -> ADP + 5,10-Methenyltetrahydrofolate + Phosphate  (cytosol)
   Genes: WP_087593100.1

12. 5 10 methylenetetrahydrofolatereductase  NADPH, EC 1.5.1.20
   2 H+ + 5,10-Methylenetetrahydrofolate + NADPH -> 5-Methyltetrahydrofolate + NADP+  (cytosol)
   Genes: WP_087589933.1